Purine and Pyrimidine Biosynthesis in an organism or community that the file does not name
Subsystem of G2R14 (sirno/niche_expansion_data), a genome-scale metabolic model of an organism or community that the file does not name. It holds 22 reactions and 23 genes.
The model file names no subsystems; reactions are grouped by the subsystem or pathway that their identifiers have in BiGG, VMH, KEGG or MetaCyc, so a group may be only a fragment of its pathway.

reaction | equation | compartment | EC | gene rule | PMID
Adenylosuccinate synthase | L-Aspartate + GTP + IMP → N6-(1,2-Dicarboxyethyl)-AMP + GDP + 2 H+ + Phosphate | cytosol | 6.3.4.4 | SEED_fig_6666666_304744_peg_310 | -
Adenylsuccinate lyase | N6-(1,2-Dicarboxyethyl)-AMP ⇌ AMP + Fumarate | cytosol | 4.3.2.2 | SEED_fig_6666666_304744_peg_2085 | -
Adenylosuccinate lyase | (S)-2-[5-Amino-1-(5-phospho-D-ribosyl)imidazole-4-carboxamido]succinate ⇌ 5-Amino-1-(5-Phospho-D-ribosyl)imidazole-4-carboxamide + Fumarate | cytosol | 4.3.2.2 | SEED_fig_6666666_304744_peg_2085 | -
Phosphoribosylaminoimidazolecarboxamide formyltransferase | 10-Formyltetrahydrofolate + 5-Amino-1-(5-Phospho-D-ribosyl)imidazole-4-carboxamide ⇌ 5-Formamido-1-(5-phospho-D-ribosyl)imidazole-4-carboxamide + 5,6,7,8-Tetrahydrofolate | cytosol | 2.1.2.3 | SEED_fig_6666666_304744_peg_2315 | -
IMP cyclohydrolase | H2O + IMP ⇌ 5-Formamido-1-(5-phospho-D-ribosyl)imidazole-4-carboxamide | cytosol | 3.5.4.10 | SEED_fig_6666666_304744_peg_2315 | -
Phosphoribosylglycinamide formyltransferase | 10-Formyltetrahydrofolate + N1-(5-Phospho-D-ribosyl)glycinamide ⇌ N2-Formyl-N1-(5-phospho-D-ribosyl)glycinamide + H+ + 5,6,7,8-Tetrahydrofolate | cytosol | 2.1.2.2 | SEED_fig_6666666_304744_peg_2034 | -
Phosphoribosylformylglycinamidine synthase | ATP + N2-Formyl-N1-(5-phospho-D-ribosyl)glycinamide + L-Glutamine + H2O → ADP + 2-(Formamido)-N1-(5-phospho-D-ribosyl)acetamidine + L-Glutamate + H+ + Phosphate | cytosol | 6.3.5.3 | SEED_fig_6666666_304744_peg_1995 | -
Phosphoribosylaminoimidazole synthase | ATP + 2-(Formamido)-N1-(5-phospho-D-ribosyl)acetamidine → ADP + 5-amino-1-(5-phospho-D-ribosyl)imidazole + 2 H+ + Phosphate | cytosol | 6.3.3.1 | SEED_fig_6666666_304744_peg_2035 | -
Phosphoribosylaminoimidazole carboxylase | 5-amino-1-(5-phospho-D-ribosyl)imidazole + ATP + Bicarbonate → 5-phosphoribosyl-5-carboxyaminoimidazole + ADP + H+ + Phosphate | cytosol | 6.3.4.18 | - | -
Phosphoribosylaminoimidazole carboxylase (mutase rxn) | 5-amino-1-(5-phospho-D-ribosyl)imidazole-4-carboxylate ⇌ 5-phosphoribosyl-5-carboxyaminoimidazole | cytosol | 5.4.99.18 | SEED_fig_6666666_304744_peg_2968 | -
Aspartate carbamoyltransferase | L-Aspartate + Carbamoyl phosphate → N-Carbamoyl-L-aspartate + H+ + Phosphate | cytosol | 2.1.3.2 | SEED_fig_6666666_304744_peg_2699 | -
Dihydroorotase | (S)-Dihydroorotate + H2O ⇌ N-Carbamoyl-L-aspartate + H+ | cytosol | 3.5.2.3 | SEED_fig_6666666_304744_peg_2278 or SEED_fig_6666666_304744_peg_2694 or SEED_fig_6666666_304744_peg_442 | -
CTP synthase (glutamine) | ATP + L-Glutamine + H2O + UTP → ADP + CTP + L-Glutamate + 2 H+ + Phosphate | cytosol | 6.3.4.2 | SEED_fig_6666666_304744_peg_318 | -
Dihydoorotic acid dehydrogenase  irreversible | (S)-Dihydroorotate + O2 → Hydrogen peroxide + Orotate | cytosol | 1.3.99.11 | SEED_fig_6666666_304744_peg_2136 | -
Orotate phosphoribosyltransferase | Orotidine 5'-phosphate + Diphosphate ⇌ Orotate + 5-Phospho-alpha-D-ribose 1-diphosphate | cytosol | 2.4.2.10 | SEED_fig_6666666_304744_peg_443 | -
Glutamine phosphoribosyldiphosphate amidotransferase | L-Glutamine + H2O + 5-Phospho-alpha-D-ribose 1-diphosphate → L-Glutamate + Diphosphate + 5-Phospho-beta-D-ribosylamine | cytosol | 2.4.2.14 | SEED_fig_6666666_304744_peg_454 | -
Phosphoribosylglycinamide synthase | ATP + Glycine + 5-Phospho-beta-D-ribosylamine ⇌ ADP + N1-(5-Phospho-D-ribosyl)glycinamide + H+ + Phosphate | cytosol | 6.3.4.13 | SEED_fig_6666666_304744_peg_2035 or SEED_fig_6666666_304744_peg_238 | -
IMP dehydrogenase | H2O + IMP + Nicotinamide adenine dinucleotide → H+ + Nicotinamide adenine dinucleotide - reduced + Xanthosine 5'-phosphate | cytosol | 1.1.1.205 | SEED_fig_6666666_304744_peg_3222 | -
GMP synthase | ATP + Ammonium + Xanthosine 5'-phosphate → AMP + GMP + 2 H+ + Diphosphate | cytosol | 6.3.5.2 | SEED_fig_6666666_304744_peg_2377 or SEED_fig_6666666_304744_peg_332 | -
GMP synthase | ATP + L-Glutamine + H2O + Xanthosine 5'-phosphate → AMP + L-Glutamate + GMP + 2 H+ + Diphosphate | cytosol | 6.3.5.2 | SEED_fig_6666666_304744_peg_1369 or SEED_fig_6666666_304744_peg_2377 or SEED_fig_6666666_304744_peg_3307 or SEED_fig_6666666_304744_peg_332 | -
Orotidine-5'-phosphate decarboxylase | H+ + Orotidine 5'-phosphate → CO2 + UMP | cytosol | 4.1.1.23 | SEED_fig_6666666_304744_peg_1636 | -
Phosphoribosylaminoimidazolesuccinocarboxamide synthase | 5-amino-1-(5-phospho-D-ribosyl)imidazole-4-carboxylate + L-Aspartate + ATP → (S)-2-[5-Amino-1-(5-phospho-D-ribosyl)imidazole-4-carboxamido]succinate + ADP + H+ + Phosphate | cytosol | 6.3.2.6 | SEED_fig_6666666_304744_peg_3253 | -